Polyprenyl Metabolism in Nocardioides sp. T5
Subsystem of Nocardioides sp. T5 (Dengtongchu/Genome-metabolic-model), a genome-scale metabolic model of Nocardioides sp. T5. It holds 8 reactions and 3 genes.
The model file names no subsystems; reactions are grouped by the subsystem or pathway that their identifiers have in BiGG, VMH, KEGG or MetaCyc, so a group may be only a fragment of its pathway.

1. HMEDS
   2-C-methyl-D-erythritol 2,4-cyclodiphosphate + 2 Reduced ferredoxin -> 2 Oxidized ferredoxin + H2O + Hmbpp c  (cytosol)
   Genes: XPB93059_1

2. HMEDR
   2 H+ + Hmbpp c + Nicotinamide adenine dinucleotide - reduced -> H2O + Isopentenyl diphosphate + Nicotinamide adenine dinucleotide  (cytosol)
   Genes: XPB93499_1

3. DCPDPS
   Farnesyl diphosphate + 7 Isopentenyl diphosphate -> (E,E,E,E,E,E,E,Z,Z) Decaprenyl diphosphate + 7 Diphosphate  (cytosol)

4. UDPDPS2
   (E,E,E,E,E,E,E,Z,Z) Decaprenyl diphosphate + Isopentenyl diphosphate + H+ -> Diphosphate + Undecaprenyl diphosphate  (cytosol)
   Genes: XPB96007_1

5. Decaprenyl synthase (DPPS), EC 2.5.1.91
   Farnesyl diphosphate + 7 Isopentenyl diphosphate -> All trans Decaprenyl diphosphate + 7 Diphosphate  (cytosol)

6. Undecaprenyl-diphosphate synthase (UDPDPS)
   All trans Decaprenyl diphosphate + Isopentenyl diphosphate + H+ -> Diphosphate + Undecaprenyl diphosphate  (cytosol)
   Genes: XPB96007_1

7. IPDPUDCT
   Geranylgeranyl diphosphate + 7 Isopentenyl diphosphate + H+ -> 7 Diphosphate + Undecaprenyl diphosphate  (cytosol)
   Genes: XPB96007_1

8. 2C-methyl-D-erythritol 2,4 cyclodiphosphate dehydratase (MECDPDH)
   2-C-methyl-D-erythritol 2,4-cyclodiphosphate + H+ -> 1-hydroxy-2-methyl-2-(E)-butenyl 4-diphosphate + H2O  (cytosol)